Methylococcus_capsulatus_Bath-GEM_v1.0 (xinlia/BuildGEM): Transport, Outer Membrane Porin
Organism: Methylococcus capsulatus str. Bath
33 reactions.
The model file names no subsystems; reactions are grouped by the subsystem or pathway that their identifiers have in BiGG, VMH, KEGG or MetaCyc, so a group may be only a fragment of its pathway.

1. adenine transport via diffusion (extracellular to periplasm) (ADEtex)
   adenine [extracellular] <=> adenine [periplasm]

2. Arsenite transport via diffusion (extracellular to periplasm) (ASO3tex)
   Arsenite [extracellular] <=> Arsenite [periplasm]

3. Ca(2+) transport via diffusion (extracellular to periplasm) (CA2tex), EC 3.6.3.8
   Ca(2+) [extracellular] <=> Ca(2+) [periplasm]

4. Cadmium transport via diffusion (extracellular to periplasm) (CD2tex)
   Cadmium [extracellular] <=> Cadmium [periplasm]

5. Cl(-) transport via diffusion (extracellular to periplasm) (CLtex)
   Cl(-) [extracellular] <=> Cl(-) [periplasm]

6. Co(2+) transport via diffusion (extracellular to periplasm) (COBALT2tex)
   Co(2+) [extracellular] <=> Co(2+) [periplasm]

7. Cu2+ transport via diffusion (extracellular to periplasm) (CU2tex)
   Cu2+ [extracellular] <=> Cu2+ [periplasm]

8. formaldehyde transport via diffusion (extracellular to periplasm) (FALDtex)
   formaldehyde [extracellular] <=> formaldehyde [periplasm]

9. fe2_p transport via diffusion (extracellular to periplasm) (FE2tex)
   fe2_p [extracellular] <=> Fe2+ [periplasm]

10. fumarate(2-) transport via diffusion (extracellular to periplasm) (FUMtex)
   fumarate(2-) [extracellular] <=> fumarate(2-) [periplasm]

11. Glycerol transport via diffusion (extracellular to periplasm) (GLYCtex)
   Glycerol [extracellular] <=> Glycerol [periplasm]

12. H2O transport via diffusion (extracellular to periplasm) (H2Otex)
   H2O [extracellular] <=> H2O [periplasm]

13. H(+) transport via diffusion (extracellular to periplasm) (Htex)
   H(+) [extracellular] <=> H(+) [periplasm]

14. K(+) transport via diffusion (extracellular to periplasm) (Ktex)
   K(+) [extracellular] <=> K(+) [periplasm]

15. methanol transport via diffusion (extracellular to periplasm) (MEOHtex)
   methanol [extracellular] <=> methanol [periplasm]

16. Mg(2+) transport via diffusion (extracellular to periplasm) (MG2tex)
   Mg(2+) [extracellular] <=> Mg(2+) [periplasm]

17. dinitrogen oxide transport via diffusion (extracellular to periplasm) (N2Otex)
   dinitrogen oxide [extracellular] <=> dinitrogen oxide [periplasm]

18. Ammonium transport via diffusion (extracellular to periplasm) (NH4tex)
   Ammonium [extracellular] <=> Ammonium [periplasm]

19. Nickel transport via diffusion (extracellular to periplasm) (NI2tex)
   Nickel [extracellular] <=> Nickel [periplasm]

20. nitrite transport via diffusion (extracellular to periplasm) (NO2tex)
   nitrite [extracellular] <=> nitrite [periplasm]

21. Diffusion of Nitrate between Extracellular and Periplasm (NO3tex)
   Nitrate [extracellular] => nitrate [periplasm]

22. nitric oxide transport via diffusion (extracellular to periplasm) (NOtex)
   nitric oxide [extracellular] <=> nitric oxide [periplasm]

23. dioxygen transport via diffusion (extracellular to periplasm) (O2tex)
   dioxygen [extracellular] <=> dioxygen [periplasm]

24. orotate transport via diffusion (extracellular to periplasm) (OROTtex)
   orotate [extracellular] <=> orotate [periplasm]

25. phosphate transport via diffusion (extracellular to periplasm) (PItex)
   phosphate [extracellular] <=> phosphate [periplasm]

26. putrescine transport via diffusion (extracellular to periplasm) (PTRCtex)
   putrescine [extracellular] <=> putrescine [periplasm]

27. pyruvate transport via diffusion (extracellular to periplasm) (PYRtex)
   pyruvate [extracellular] <=> pyruvate [periplasm]

28. sulfate transport via diffusion (extracellular to periplasm) (SO4tex)
   sulfate [extracellular] <=> sulfate [periplasm]

29. spermidine(3+) transport via diffusion (extracellular to periplasm) (SPMDtex)
   spermidine(3+) [extracellular] <=> spermidine(3+) [periplasm]

30. succinate(2-) transport via diffusion (extracellular to periplasm) (SUCCtex)
   succinate(2-) [extracellular] <=> succinate(2-) [periplasm]

31. trioxidosulfanidosulfate(1-) transport via diffusion (extracellular to periplasm) (TSULtex)
   trioxidosulfanidosulfate(1-) [extracellular] <=> trioxidosulfanidosulfate(1-) [periplasm]

32. urea_c transport via diffusion (extracellular to periplasm) (UREAtex)
   urea_c [extracellular] <=> urea_c [periplasm]

33. 9H-xanthine transport via diffusion (extracellular to periplasm) (XANtex)
   9H-xanthine [extracellular] <=> 9H-xanthine [periplasm]